One subsystem of YL45 (AGStecher/OMM12-Resource), a genome-scale metabolic model of Turicimonas muris: 3 reactions and 2 genes.

1. D-Glycerate:NAD+ 2-oxidoreductase, EC 1.1.1.81
   NAD + Glycerate <-> H+ + NADH + Hydroxypyruvate  (cytosol)
   Genes: QQQ97654_1
   KEGG R01388; MetaNetX MNXR100325

2. 5,10-Methylenetetrahydrofolate:glycine hydroxymethyltransferase, EC 2.1.2.1
   H2O + Glycine + 5-10-Methylenetetrahydrofolate <-> L-Serine + Tetrahydrofolate  (cytosol)
   Genes: QQQ95961_1
   KEGG R00945; MetaNetX MNXR100142

3. 5,10-methylenetetrahydromethanopterin:glycine hydroxymethyltransferase, EC 2.1.2.1
   L-Serine + H4MPT -> H2O + Glycine + 5,10-Methylenetetrahydromethanopterin  (cytosol)
   Genes: QQQ95961_1 Closed in the default model.

Genes: QQQ95961_1, QQQ97654_1

Subsystem: photorespiration